A KEGG organism pathway
Organism: Syntrophobacter fumaroxidans (Prokaryotes > Bacteria > Thermodesulfobacteriota > Syntrophobacter)
Derived from the reference map by orthology, which does not show that the pathway is active here.

[Reaction sequence 1]
Step 1: Sulfate => Adenylyl sulfate. ATP + Sulfate <=> Diphosphate + Adenylyl sulfate (R00529, EC 2.7.7.4). Catalysed by sulfate adenylyltransferase: Sfum_1046.
Step 2: Adenylyl sulfate => Sulfite. AMP + Sulfite + FAD <=> Adenylyl sulfate + FADH2 (R08553, EC 1.8.99.2). Catalysed by adenylylsulfate reductase, subunit A: Sfum_1048; adenylylsulfate reductase, subunit B: Sfum_1047.
Step 3: Sulfite => Protein-trisulfide. Protein-trisulfide + NAD+ + 3 H2O <=> Protein dithiol + Sulfite + NADH + H+ (R00861, EC 1.8.1.22). Catalysed by dissimilatory sulfite reductase alpha subunit: Sfum_4042; dissimilatory sulfite reductase beta subunit: Sfum_4043.
Step 4: Protein-trisulfide => Hydrogen sulfide. Hydrogen sulfide + Protein dithiol + 2 p-Benzoquinone <=> Protein-trisulfide + 2 Hydroquinone (R13227, EC 1.8.5.10). Catalysed by [DsrC]-trisulfide reductase subunit M: Sfum_1146; [DsrC]-trisulfide reductase subunit K: Sfum_1147; [DsrC]-trisulfide reductase subunit J: Sfum_1148; [DsrC]-trisulfide reductase subunit O: Sfum_1149; [DsrC]-trisulfide reductase subunit P: Sfum_1150.

[Further reactions]
- Adenylyl sulfate => 3'-Phosphoadenylyl sulfate. ATP + Adenylyl sulfate <=> ADP + 3'-Phosphoadenylyl sulfate (R00509, EC 2.7.1.25). Catalysed by adenylylsulfate kinase: Sfum_0774, Sfum_2338.
- Hydrogen sulfide => L-Cysteine. O-Acetyl-L-serine + Hydrogen sulfide <=> L-Cysteine + Acetate (R00897, EC 2.5.1.47). Catalysed by cysteine synthase: Sfum_2681.

The pathway described above: Sulfur cycle - Syntrophobacter fumaroxidans
KEGG pathway sfu01320
Class: Pathway map

[Modules complete in this genome]
- Cysteine biosynthesis, serine => cysteine (M00021)
- Dissimilatory sulfate reduction, sulfate => H2S (M00596)
